AGORA2 Salmonella enterica subsp enterica serovar Enteritidis str 78 1757: Purine catabolism
Organism: Salmonella enterica subsp enterica serovar Enteritidis str 78 1757
13 reactions and 13 genes.

reaction | equation | compartment | EC | gene rule | PMID
5aizc decarboxylase | 5-amino-1-(5-phospho-D-ribosyl)imidazole-4-carboxylate + H+ -> 5-amino-1-(5-phospho-D-ribosyl)imidazole + CO2 | cytosol | 4.1.1.21 | (SEEE1757_RS44985 and SEEE1757_RS44980) or SEEE1757_RS44980 or SEEE1757_RS44985 | -
Adenosine Deaminase | Adenosine + H2O + H+ -> Inosine + Ammonium | cytosol | 3.5.4.4 | SEEE1757_RS36230 | -
Purine-Nucleoside Phosphorylase (Inosine) | Inosine + phosphate <-> Hypoxanthine + alpha-D-Ribose 1-phosphate | cytosol | 2.4.2.1, 2.4.2.15 | SEEE1757_RS26915 or SEEE1757_RS42720 | -
Purine-Nucleoside Phosphorylase (Deoxyinosine) | Deoxyinosine + phosphate <-> 2-Deoxy-D-ribose 1-phosphate + Hypoxanthine | cytosol | 2.4.2.1, 2.4.2.4 | SEEE1757_RS26915 or SEEE1757_RS42720 | -
Purine-Nucleoside Phosphorylase (Deoxyadenosine) | 2-deoxyadenosine + phosphate <-> 2-Deoxy-D-ribose 1-phosphate + Adenine | cytosol | 2.4.2.1 | SEEE1757_RS26915 or SEEE1757_RS42720 | -
Purine-Nucleoside Phosphorylase (Deoxyguanosine) | Deoxyguanosine + phosphate <-> 2-Deoxy-D-ribose 1-phosphate + Guanine | cytosol | 2.4.2.1, 2.4.2.4 | SEEE1757_RS26915 or SEEE1757_RS42720 | -
Purine-Nucleoside Phosphorylase (Guanosine) | Guanosine + phosphate <-> Guanine + alpha-D-Ribose 1-phosphate | cytosol | 2.4.2.1, 2.4.2.15 | SEEE1757_RS26915 or SEEE1757_RS42720 | -
adenosine hydrolase | Adenosine + H2O -> Adenine + D-ribose | cytosol | 3.2.2.8 | SEEE1757_RS26530 | -
allantoinase | Allantoin + H2O -> allantoate + H+ | cytosol | 3.5.2.5 | SEEE1757_RS44930 | -
5-Nucleotidase (IMP) | H2O + IMP -> Inosine + phosphate | cytosol | 3.1.3.5, 3.1.3.99 | SEEE1757_RS24740 or SEEE1757_RS44790 or SEEE1757_RS26625 | -
ureidoglycolate dehydrogenase | NAD+ + (-)-Ureidoglycolate -> H+ + NADH + Oxalureate | cytosol | 1.1.1.154 | SEEE1757_RS44955 | -
(S)-urdglyc[c]:nad[c]P+ oxidoreductase | NADP+ + (-)-Ureidoglycolate <-> H+ + NADPH + Oxalureate | cytosol | 1.1.1.154 | SEEE1757_RS44955 | -
xanthine phosphoribosyltransferase | 5-Phospho-alpha-D-ribose 1-diphosphate + Xanthine -> Diphosphate + Xanthosine 5-phosphate | cytosol | 2.4.2.22, 2.4.2.8 | SEEE1757_RS40100 or SEEE1757_RS43910 | -

Genes: SEEE1757_RS44985, SEEE1757_RS44980, SEEE1757_RS36230, SEEE1757_RS26530, SEEE1757_RS44930, SEEE1757_RS24740, SEEE1757_RS44790, SEEE1757_RS26625, SEEE1757_RS26915, SEEE1757_RS42720, SEEE1757_RS44955, SEEE1757_RS40100, SEEE1757_RS43910